Metabolic pathways - Solenopsis invicta (red fire ant) (part 9 of 9)
KEGG pathway soc01100
Organism: Solenopsis invicta (red fire ant) (Eukaryotes > Animals > Insects > Hymenoptera)
Derived from the reference map by orthology, which does not show that the pathway is active here.

[Further reactions]
- Protein N6-methyl-L-lysine <=> Protein N6,N6-dimethyl-L-lysine. S-Adenosyl-L-methionine + Protein N6-methyl-L-lysine <=> S-Adenosyl-L-homocysteine + Protein N6,N6-dimethyl-L-lysine (R04866, EC 2.1.1.354, 2.1.1.355, 2.1.1.356, 2.1.1.357, 2.1.1.359, 2.1.1.360, 2.1.1.362, 2.1.1.60). Catalysed by [histone H3]-lysine4 N-trimethyltransferase ASH1L: ash1; [histone H3]-lysine4 N-trimethyltransferase MLL3: 105197366; [histone H3]-lysine4 N-trimethyltransferase MLL5: upSET; [histone H3]-lysine9 N-trimethyltransferase SUV39H: Su(var)3-9; [histone H3]-lysine9 N-trimethyltransferase EHMT: G9a; [histone H3]-lysine4 N-trimethyltransferase SETD1: Set1; [histone H3]-lysine36 N-trimethyltransferase: Set2; [histone H3]-lysine4/36 N-trimethyltransferase SMYD: 105206927; [histone H3]-lysine79 N-trimethyltransferase: gpp; [histone H4]-N-methyl-L-lysine20 N-methyltransferase: Hmt4-20 (105195127); [histone H3]-lysine27 N-trimethyltransferase EZH2: E(z); [histone H3]-lysine36 N-dimethyltransferase SETMAR: 105199735, 105200558, 105206723, 113005314, 120356899, 120357001, 120357042, 120357123, 120357352, 120357353, 120357379, 120357749, 120357757, 120358089, 120359076, 120359356, 120359488, 120359706, 120359772; calmodulin-lysine N-methyltransferase: 105198546.
- Protein N6,N6-dimethyl-L-lysine <=> Protein N6,N6,N6-trimethyl-L-lysine. S-Adenosyl-L-methionine + Protein N6,N6-dimethyl-L-lysine <=> S-Adenosyl-L-homocysteine + Protein N6,N6,N6-trimethyl-L-lysine (R04867, EC 2.1.1.354, 2.1.1.355, 2.1.1.356, 2.1.1.359, 2.1.1.360, 2.1.1.366, 2.1.1.60). Catalysed by [histone H3]-lysine4 N-trimethyltransferase ASH1L: ash1; [histone H3]-lysine4 N-trimethyltransferase MLL3: 105197366; [histone H3]-lysine4 N-trimethyltransferase MLL5: upSET; [histone H3]-lysine9 N-trimethyltransferase SUV39H: Su(var)3-9; [histone H3]-lysine9 N-trimethyltransferase EHMT: G9a; [histone H3]-N6,N6-dimethyl-lysine9 N-methyltransferase: egg (105201335); [histone H3]-lysine4 N-trimethyltransferase SETD1: Set1; [histone H3]-lysine36 N-trimethyltransferase: Set2; [histone H3]-lysine4/36 N-trimethyltransferase SMYD: 105206927; [histone H3]-lysine79 N-trimethyltransferase: gpp; [histone H3]-lysine27 N-trimethyltransferase EZH2: E(z); calmodulin-lysine N-methyltransferase: 105198546.
- Glutaminyl-tRNA <=> L-Glutamyl-tRNA(Gln). Glutaminyl-tRNA + L-Glutamate + Orthophosphate + ADP <=> L-Glutamyl-tRNA(Gln) + L-Glutamine + ATP + H2O (R03905, EC 6.3.5.7). Catalysed by aspartyl-tRNA(Asn)/glutamyl-tRNA(Gln) amidotransferase subunit A: GatA (105194022); aspartyl-tRNA(Asn)/glutamyl-tRNA(Gln) amidotransferase subunit B: GatB (105198892); aspartyl-tRNA(Asn)/glutamyl-tRNA(Gln) amidotransferase subunit C: GatC (105203905).
- 3-Hydroxyisovaleryl-CoA <=> 3-Methylcrotonyl-CoA. 3-Hydroxyisovaleryl-CoA <=> 3-Methylcrotonyl-CoA + H2O (R04137, EC 4.2.1.17). Catalysed by enoyl-CoA hydratase: Echs1; enoyl-CoA hydratase / long-chain 3-hydroxyacyl-CoA dehydrogenase: Mtpalpha.
- 2-Acyl-1-alkyl-sn-glycero-3-phosphate <=> 1-Alkyl-2-acylglycerol. 2-Acyl-1-alkyl-sn-glycero-3-phosphate + H2O <=> 1-Alkyl-2-acylglycerol + Orthophosphate (R04162, EC 3.1.3.4). Catalysed by phospholipid phosphatase: 105198632, wun.
- Globoside <=> alpha-D-Galactosyl-(1->4)-beta-D-galactosyl-(1->4)-beta-D-glucosyl-(1<->1)-ceramide. alpha-D-Galactosyl-(1->4)-beta-D-galactosyl-(1->4)-beta-D-glucosyl-(1<->1)-ceramide + N-Acetyl-D-galactosamine <=> Globoside + H2O (R04184, EC 3.2.1.52). Catalysed by hexosaminidase: 105203842, Hexo1.
- (2S,3S)-3-Hydroxy-2-methylbutanoyl-CoA <=> 2-Methylacetoacetyl-CoA. (2S,3S)-3-Hydroxy-2-methylbutanoyl-CoA + NAD+ <=> 2-Methylacetoacetyl-CoA + NADH + H+ (R04203, EC 1.1.1.178, 1.1.1.35). Catalysed by 3-hydroxyacyl-CoA dehydrogenase / 3-hydroxy-2-methylbutyryl-CoA dehydrogenase: 105205705, 120356835.
- (2S,3S)-3-Hydroxy-2-methylbutanoyl-CoA <=> 2-Methylbut-2-enoyl-CoA. (2S,3S)-3-Hydroxy-2-methylbutanoyl-CoA <=> 2-Methylbut-2-enoyl-CoA + H2O (R04204, EC 4.2.1.17). Catalysed by enoyl-CoA hydratase: Echs1; enoyl-CoA hydratase / long-chain 3-hydroxyacyl-CoA dehydrogenase: Mtpalpha.
- 2-Methylbut-2-enoyl-CoA <=> (S)-2-Methylbutanoyl-CoA. (S)-2-Methylbutanoyl-CoA + Acceptor <=> 2-Methylbut-2-enoyl-CoA + Reduced acceptor (R03172, EC 1.3.8.1, 1.3.8.5, 1.3.8.7). Catalysed by butyryl-CoA dehydrogenase: Arc42; acyl-CoA dehydrogenase: Mcad; short-chain 2-methylacyl-CoA dehydrogenase: 105198238, 105200366.
- 2-Aminoethylphosphonate <=> CMP-2-aminoethylphosphonate. CTP + 2-Aminoethylphosphonate <=> Diphosphate + CMP-2-aminoethylphosphonate (R04247, EC 2.7.7.14). Catalysed by ethanolamine-phosphate cytidylyltransferase: Pect.
- CMP-2-aminoethylphosphonate <=> Diacylglyceryl-2-aminoethylphosphonate. CMP-2-aminoethylphosphonate + 1,2-Diacyl-sn-glycerol <=> CMP + Diacylglyceryl-2-aminoethylphosphonate (R04920, EC 2.7.8.1). Catalysed by ethanolaminephosphotransferase: 105194057; choline/ethanolamine phosphotransferase: bbc.
- O-1-Alk-1-enyl-2-acyl-sn-glycero-3-phosphoethanolamine <=> 1-Alkyl-2-acylglycerophosphoethanolamine. 1-Alkyl-2-acylglycerophosphoethanolamine + 2 Ferrocytochrome b5 + Oxygen + 2 H+ <=> O-1-Alk-1-enyl-2-acyl-sn-glycero-3-phosphoethanolamine + 2 Ferricytochrome b5 + 2 H2O (R04571, EC 1.14.19.77). Catalysed by plasmanylethanolamine desaturase: Kua (105199618).
- O-1-Alk-1-enyl-2-acyl-sn-glycero-3-phosphoethanolamine <=> 1-Alkenyl-2-acylglycerol. O-1-Alk-1-enyl-2-acyl-sn-glycero-3-phosphoethanolamine + CMP <=> 1-Alkenyl-2-acylglycerol + CDP-ethanolamine (R07384, EC 2.7.8.1). Catalysed by ethanolaminephosphotransferase: 105194057; choline/ethanolamine phosphotransferase: bbc.
- O-1-Alk-1-enyl-2-acyl-sn-glycero-3-phosphoethanolamine <=> 2-Acyl-1-(1-alkenyl)-sn-glycero-3-phosphate. O-1-Alk-1-enyl-2-acyl-sn-glycero-3-phosphoethanolamine + H2O <=> 2-Acyl-1-(1-alkenyl)-sn-glycero-3-phosphate + Ethanolamine (R07385, EC 3.1.4.4). Catalysed by phospholipase D1/2: Pld; phospholipase D3/4: 105203187.
- Phosphatidylinositol-3,4,5-trisphosphate <=> 1-Phosphatidyl-D-myo-inositol 4,5-bisphosphate. Phosphatidylinositol-3,4,5-trisphosphate + H2O <=> 1-Phosphatidyl-D-myo-inositol 4,5-bisphosphate + Orthophosphate (R04513, EC 3.1.3.67). Catalysed by phosphatidylinositol-3,4,5-trisphosphate 3-phosphatase and dual-specificity protein phosphatase PTEN: Pten.
- Phosphatidylinositol-3,4,5-trisphosphate <=> 1-Phosphatidyl-D-myo-inositol 4,5-bisphosphate. ATP + 1-Phosphatidyl-D-myo-inositol 4,5-bisphosphate <=> ADP + Phosphatidylinositol-3,4,5-trisphosphate (R04545, EC 2.7.1.153). Catalysed by phosphatidylinositol-4,5-bisphosphate 3-kinase catalytic subunit alpha/beta/delta: Pi3K92E (105205485).
- D-Galactosyl-N-acetyl-D-galactosaminyl-(N-acetylneuraminyl)-D-galactosyl-D-glucosylceramide <=> N-Acetyl-D-galactosaminyl-(N-acetylneuraminyl)-D-galactosyl-D-glucosylceramide. D-Galactosyl-N-acetyl-D-galactosaminyl-(N-acetylneuraminyl)-D-galactosyl-D-glucosylceramide + H2O <=> N-Acetyl-D-galactosaminyl-(N-acetylneuraminyl)-D-galactosyl-D-glucosylceramide + D-Galactose (R04633, EC 3.2.1.23). Catalysed by beta-galactosidase: 105199428.
- N-Acetyl-D-galactosaminyl-(N-acetylneuraminyl)-D-galactosyl-D-glucosylceramide <=> GM3. N-Acetyl-D-galactosaminyl-(N-acetylneuraminyl)-D-galactosyl-D-glucosylceramide + H2O <=> GM3 + N-Acetyl-D-galactosamine (R04586, EC 3.2.1.52). Catalysed by hexosaminidase: 105203842, Hexo1.
- 5-Hydroxyindoleacetaldehyde <=> 5-Hydroxyindoleacetate. 5-Hydroxyindoleacetaldehyde + NAD+ + H2O <=> 5-Hydroxyindoleacetate + H+ + NADH (R04903, EC 1.2.1.3). Catalysed by aldehyde dehydrogenase (NAD+): 105192904, Aldh; aldehyde dehydrogenase family 7 member A1: 105195464, 105206389, 120356859.
- 5-Hydroxykynurenamine <=> 5-Hydroxykynurenine. 5-Hydroxykynurenamine + CO2 <=> 5-Hydroxykynurenine (R04909, EC 4.1.1.28). Catalysed by aromatic-L-amino-acid/L-tryptophan decarboxylase: 105197233, 105197234, 105204749, 105204753.
- Se-Methyl-L-selenocysteine <=> Methaneselenol. Se-Methyl-L-selenocysteine + H2O <=> Pyruvate + Ammonia + Methaneselenol (R09366, EC 4.4.1.1, 4.4.1.13). Catalysed by kynurenine---oxoglutarate transaminase / cysteine-S-conjugate beta-lyase / glutamine---phenylpyruvate transaminase: Kyat; cystathionine gamma-lyase: Cth.
- L-Selenocystathionine <=> Selenohomocysteine. L-Selenocystathionine + H2O <=> Selenohomocysteine + Ammonia + Pyruvate (R04941, EC 4.4.1.13). Catalysed by kynurenine---oxoglutarate transaminase / cysteine-S-conjugate beta-lyase / glutamine---phenylpyruvate transaminase: Kyat.
- L-Selenomethionine <=> Methaneselenol. L-Selenomethionine + H2O <=> Methaneselenol + Ammonia + 2-Oxobutanoate (R04770, EC 4.4.1.1). Catalysed by cystathionine gamma-lyase: Cth.
- L-Selenomethionine <=> Selenomethionyl-tRNA(Met). ATP + L-Selenomethionine + tRNA(Met) <=> AMP + Diphosphate + Selenomethionyl-tRNA(Met) (R04773, EC 6.1.1.10). Catalysed by methionyl-tRNA synthetase: MetRS-m (105206505), MetRS (105207708).
- D-Urobilinogen <=> Bilirubin beta-diglucuronide. Bilirubin beta-diglucuronide + 2 H2O + 3 Reduced acceptor <=> D-Urobilinogen + 2 D-Glucuronate + 3 Acceptor (R04979, EC 3.2.1.31). Catalysed by beta-glucuronidase: 105199223.
- GA1 <=> GA2. GA1 + H2O <=> GA2 + D-Galactose (R05112, EC 3.2.1.23). Catalysed by beta-galactosidase: 105199428.
- GA2 <=> Lactosylceramide. GA2 + H2O <=> Lactosylceramide + N-Acetyl-D-galactosamine (R03492, EC 3.2.1.52). Catalysed by hexosaminidase: 105203842, Hexo1.
- trans-3-Chloroacrylic acid <=> trans-3-Chloroallyl aldehyde. trans-3-Chloroallyl aldehyde + H2O <=> trans-3-Chloroacrylic acid + 2 H+ (R05237, EC 1.2.1.3). Catalysed by aldehyde dehydrogenase (NAD+): 105192904, Aldh.
- trans-3-Chloroallyl aldehyde <=> trans-3-Chloro-2-propene-1-ol. trans-3-Chloro-2-propene-1-ol + NAD+ <=> trans-3-Chloroallyl aldehyde + NADH + H+ (R05233, EC 1.1.1.1). Catalysed by S-(hydroxymethyl)glutathione dehydrogenase / alcohol dehydrogenase: Fdh.
- cis-3-Chloroacrylic acid <=> cis-3-Chloroallyl aldehyde. cis-3-Chloroallyl aldehyde + H2O <=> cis-3-Chloroacrylic acid + 2 H+ (R05238, EC 1.2.1.3). Catalysed by aldehyde dehydrogenase (NAD+): 105192904, Aldh.
- cis-3-Chloroallyl aldehyde <=> cis-3-Chloro-2-propene-1-ol. cis-3-Chloro-2-propene-1-ol + NAD+ <=> cis-3-Chloroallyl aldehyde + NADH + H+ (R05234, EC 1.1.1.1). Catalysed by S-(hydroxymethyl)glutathione dehydrogenase / alcohol dehydrogenase: Fdh.
- Chloroacetic acid <=> Chloroacetaldehyde. Chloroacetaldehyde + NAD+ + H2O <=> Chloroacetic acid + NADH + H+ (R05286, EC 1.2.1.3). Catalysed by aldehyde dehydrogenase (NAD+): 105192904, Aldh.
- Reduced riboflavin <=> Riboflavin. Reduced riboflavin + NADP+ <=> Riboflavin + NADPH + H+ (R05707, EC 1.5.1.30). Catalysed by biliverdin reductase / flavin reductase: 105203443, 105203453, 105204185.
- 1-Phosphatidyl-1D-myo-inositol 3,5-bisphosphate <=> 1-Phosphatidyl-1D-myo-inositol 3-phosphate. ATP + 1-Phosphatidyl-1D-myo-inositol 3-phosphate <=> ADP + 1-Phosphatidyl-1D-myo-inositol 3,5-bisphosphate (R05802, EC 2.7.1.150). Catalysed by 1-phosphatidylinositol-3-phosphate 5-kinase: fab1 (105201430).
- Forssman antigen <=> Globoside. H2O + Forssman antigen <=> N-Acetyl-D-galactosamine + Globoside (R05966, EC 3.2.1.49). Catalysed by alpha-N-acetylgalactosaminidase: 105208200, 105208212.
- Globo-H <=> Galactosylgloboside. GDP-L-fucose + Galactosylgloboside <=> GDP + Globo-H (R05968, EC 2.4.1.69). Catalysed by galactoside 2-L-fucosyltransferase 1/2: 105199316.
- L-Allothreonine <=> Glycine. L-Allothreonine <=> Glycine + Acetaldehyde (R06171, EC 4.1.2.48). Catalysed by threonine aldolase: 105199653.
- Gal-TypeIIA glycolipid <=> Type IIIH glycolipid. GDP-L-fucose + Gal-TypeIIA glycolipid <=> GDP + Type IIIH glycolipid (R06031, EC 2.4.1.69). Catalysed by galactoside 2-L-fucosyltransferase 1/2: 105199316.
- 15(S)-HPETE <=> (15S)-15-Hydroxy-5,8,11-cis-13-trans-eicosatetraenoate. 2 Glutathione + 15(S)-HPETE <=> Glutathione disulfide + (15S)-15-Hydroxy-5,8,11-cis-13-trans-eicosatetraenoate + H2O (R07035, EC 1.11.1.12). Catalysed by phospholipid-hydroperoxide glutathione peroxidase: 105193617.
- 1-(1-Alkenyl)-sn-glycero-3-phosphoethanolamine <=> O-1-Alk-1-enyl-2-acyl-sn-glycero-3-phosphoethanolamine. O-1-Alk-1-enyl-2-acyl-sn-glycero-3-phosphoethanolamine + H2O <=> 1-(1-Alkenyl)-sn-glycero-3-phosphoethanolamine + Carboxylate (R07379, EC 3.1.1.4). Catalysed by secretory phospholipase A2: 105192880, 105193528, GXIVsPLA2, Pla2, 105197765, 105203257, 105204109, 105208171; phospholipase B1, membrane-associated: 105194258.
- 1-(1-Alkenyl)-sn-glycero-3-phosphoethanolamine <=> 1-(1-Alkenyl)-sn-glycero-3-phosphate. 1-(1-Alkenyl)-sn-glycero-3-phosphoethanolamine + H2O <=> 1-(1-Alkenyl)-sn-glycero-3-phosphate + Ethanolamine (R07388, EC 3.1.4.39). Catalysed by lysophospholipase D: 105202101.
- 9-cis-Retinol <=> 9-cis-Retinal. 9-cis-Retinol + NADP+ <=> 9-cis-Retinal + NADPH + H+ (R08383, EC 1.1.1.-). Catalysed by dehydrogenase/reductase SDR family member 4: DHRS4; retinol dehydrogenase 12: 105192797, 105192805, 105192806, 105195607, 105195817, 105197866, 105198465, 105200470, 105206052, 105206054, 120358625.
- N-Acetyl-D-galactosamine <=> N-Acetyl-alpha-D-galactosamine 1-phosphate. N-Acetyl-D-galactosamine + ATP <=> N-Acetyl-alpha-D-galactosamine 1-phosphate + ADP (R08967, EC 2.7.1.157). Catalysed by N-acetylgalactosamine kinase: Galk (105202170).
- FADH2 <=> FAD. FAD + NADPH + H+ <=> FADH2 + NADP+ (R09520, EC 1.5.1.30). Catalysed by biliverdin reductase / flavin reductase: 105203443, 105203453, 105204185.
- Phosphatidylinositol-3,4,5-trisphosphate <=> 1-Phosphatidyl-1D-myo-inositol 3,4-bisphosphate. Phosphatidylinositol-3,4,5-trisphosphate + H2O <=> 1-Phosphatidyl-1D-myo-inositol 3,4-bisphosphate + Orthophosphate (R09827, EC 3.1.3.36). Catalysed by inositol polyphosphate 5-phosphatase INPP5B/F: Ocrl; inositol polyphosphate 5-phosphatase INPP5E: INPP5E; synaptojanin: Synj.
- Leukotriene C4 <=> Leukotriene D4. Leukotriene C4 + H2O <=> Leukotriene D4 + L-Glutamate (R09875, EC 3.4.19.14). Catalysed by gamma-glutamyltranspeptidase / glutathione hydrolase / leukotriene-C4 hydrolase: 105203606, 105204437.
- 1D-chiro-Inositol <=> 1-Keto-D-chiro-inositol. 1D-chiro-Inositol + NAD+ <=> 1-Keto-D-chiro-inositol + NADH + H+ (R09951, EC 1.1.1.369). Catalysed by myo-inositol 2-dehydrogenase / D-chiro-inositol 1-dehydrogenase: 105192997.
- 2,3-Epoxymenaquinone <=> Menaquinol. 2,3-Epoxymenaquinone + Gla protein + H2O <=> Menaquinol + Gla protein precursor + CO2 + Oxygen (R09991, EC 4.1.1.90). Catalysed by vitamin K-dependent gamma-carboxylase: GC.
- 2,3-Epoxymenaquinone <=> Menaquinone. 2,3-Epoxymenaquinone + Dithiothreitol <=> Menaquinone + Oxidized dithiothreitol + H2O (R09992, EC 1.17.4.4). Catalysed by vitamin-K-epoxide reductase (warfarin-sensitive): Vkor.
- Very-long-chain (3R)-3-hydroxyacyl-CoA <=> Very-long-chain 3-oxoacyl-CoA. Very-long-chain (3R)-3-hydroxyacyl-CoA + NADP+ <=> Very-long-chain 3-oxoacyl-CoA + NADPH + H+ (R10826, EC 1.1.1.330). Catalysed by 17beta-estradiol 17-dehydrogenase / very-long-chain 3-oxoacyl-CoA reductase: 105199091.
- Very-long-chain (3R)-3-hydroxyacyl-CoA <=> Very-long-chain trans-2,3-dehydroacyl-CoA. Very-long-chain (3R)-3-hydroxyacyl-CoA <=> Very-long-chain trans-2,3-dehydroacyl-CoA + H2O (R10827, EC 4.2.1.134). Catalysed by very-long-chain (3R)-3-hydroxyacyl-CoA dehydratase: Hacd2 (105197427), Hacd1 (105200204).
- 1-Phosphatidyl-1D-myo-inositol 3,5-bisphosphate <=> 1-Phosphatidyl-1D-myo-inositol 5-phosphate. 1-Phosphatidyl-1D-myo-inositol 3,5-bisphosphate + H2O <=> 1-Phosphatidyl-1D-myo-inositol 5-phosphate + Orthophosphate (R10928, EC 3.1.3.95). Catalysed by myotubularin-related protein 1/2: mtm (105202084); myotubularin-related protein 3/4: 105199451; myotubularin-related protein 6/7/8: Mtmr6 (105199109); myotubularin-related protein 14: EDTP (105197704).
- 1-Phosphatidyl-1D-myo-inositol 5-phosphate <=> 1-Phosphatidyl-D-myo-inositol 4,5-bisphosphate. ATP + 1-Phosphatidyl-1D-myo-inositol 5-phosphate <=> ADP + 1-Phosphatidyl-D-myo-inositol 4,5-bisphosphate (R05803, EC 2.7.1.149). Catalysed by 1-phosphatidylinositol-5-phosphate 4-kinase: PIP4K (105195009).
- (S)-2-Aminobutanoate <=> gamma-L-Glutamyl-L-2-aminobutyrate. ATP + L-Glutamate + (S)-2-Aminobutanoate <=> ADP + Orthophosphate + gamma-L-Glutamyl-L-2-aminobutyrate (R10993, EC 6.3.2.2). Catalysed by glutamate---cysteine ligase catalytic subunit: Gclc; glutamate---cysteine ligase regulatory subunit: Gclm.
- gamma-L-Glutamyl-L-2-aminobutyrate <=> Ophthalmate. ATP + gamma-L-Glutamyl-L-2-aminobutyrate + Glycine <=> ADP + Orthophosphate + Ophthalmate (R10994, EC 6.3.2.3). Catalysed by glutathione synthase: 105200755, 105206562, 105207728.
- 1-Phosphatidyl-1D-myo-inositol 3,5-bisphosphate <=> 1-Phosphatidyl-1D-myo-inositol 3-phosphate. 1-Phosphatidyl-1D-myo-inositol 3,5-bisphosphate + H2O <=> 1-Phosphatidyl-1D-myo-inositol 3-phosphate + Orthophosphate (R12124, EC 3.1.3.-). Catalysed by phosphatidylinositol 3,5-bisphosphate 5-phosphatase: FIG4 (105207539).
- Polyprenol <=> Dolichol. Dolichol + NADP+ <=> Polyprenol + NADPH + H+ (R12299, EC 1.3.1.94). Catalysed by 3-oxo-5-alpha-steroid 4-dehydrogenase 3 / polyprenol reductase: 105207120, 105208040.
- Dolichal <=> ditrans,polycis-Polyprenal. Dolichal + NADP+ <=> ditrans,polycis-Polyprenal + NADPH + H+ (R13444, EC 1.3.1.94). Catalysed by 3-oxo-5-alpha-steroid 4-dehydrogenase 3 / polyprenol reductase: 105207120, 105208040.
- C22972 <=> C22966 + Hexadecanoic acid. C22972 + H2O <=> C22966 + Hexadecanoic acid (R12687, EC 3.-.-.-). Catalysed by GPI inositol-deacylase: PGAP1.
- C22966 <=> C22967. C22966 + H2O <=> C22967 + Unsaturated fatty acid (R13395, EC 3.1.1.-). Catalysed by post-GPI attachment to proteins factor 3: PGAP3.
- Acyl-[acyl-carrier protein] + Malonyl-[acyl-carrier protein] <=> 3-Oxoacyl-[acyl-carrier protein] + CO2 + Acyl-carrier protein (R02768, EC 2.3.1.179). Catalysed by 3-oxoacyl-[acyl-carrier-protein] synthase II: 105193981, 113005576.

[Other genes on the map]
- 105199813: cytochrome b-c1 complex subunit Rieske, mitochondrial-like [K00411; EC 7.1.1.8]
- RFeSP (105200732): cytochrome b-c1 complex subunit Rieske, mitochondrial [K00411; EC 7.1.1.8]
- CYTB (9977799): cytochrome b [K00412]
- Cyt-c1 (105197216): cytochrome c1, heme protein, mitochondrial [K00413]
- 105207837: cytochrome c1-2, heme protein, mitochondrial [K00413]
- UQCR-C2 (105193667): cytochrome b-c1 complex subunit 2, mitochondrial [K00415]
- UQCR-11 (105205432): cytochrome b-c1 complex subunit 6, mitochondrial [K00416]
- 105192818: cytochrome b-c1 complex subunit 7 [K00417]
- 105206215: cytochrome b-c1 complex subunit 7 [K00417]
- UQCR-Q (105204667): cytochrome b-c1 complex subunit 8 [K00418]
- 105207599: cytochrome b-c1 complex subunit 8 [K00418]
- ox (105203806): cytochrome b-c1 complex subunit 9 [K00419]
- UQCR-6.4 (105201429): cytochrome b-c1 complex subunit 10 [K00420]
- 105192910: (11Z)-hexadec-11-enoyl-CoA conjugase [K00507; EC 1.14.19.1]
- 105193361: LOW QUALITY PROTEIN: acyl-CoA Delta(11) desaturase [K00507; EC 1.14.19.1]
- 105194093: (11Z)-hexadec-11-enoyl-CoA conjugase [K00507; EC 1.14.19.1]
- 105197000: acyl-CoA Delta(11) desaturase isoform X1 [K00507; EC 1.14.19.1]
- 105197657: acyl-CoA Delta(11) desaturase [K00507; EC 1.14.19.1]
- 105200008: acyl-CoA Delta(11) desaturase [K00507; EC 1.14.19.1]
- 105200010: acyl-CoA Delta(11) desaturase isoform X2 [K00507; EC 1.14.19.1]
- 105201323: acyl-CoA Delta(11) desaturase isoform X3 [K00507; EC 1.14.19.1]
- 105201595: acyl-CoA Delta(11) desaturase [K00507; EC 1.14.19.1]
- 105204968: acyl-CoA Delta(11) desaturase [K00507; EC 1.14.19.1]
- 105206232: acyl-CoA Delta(11) desaturase [K00507; EC 1.14.19.1]
- 113002658: acyl-CoA Delta(11) desaturase-like [K00507; EC 1.14.19.1]
- 113005334: acyl-CoA Delta(11) desaturase-like [K00507; EC 1.14.19.1]
- 120356831: acyl-CoA Delta(11) desaturase-like [K00507; EC 1.14.19.1]
- 120357122: acyl-CoA Delta(11) desaturase-like [K00507; EC 1.14.19.1]
- Hsepi (105205016): D-glucuronyl C5-epimerase [K01793; EC 5.1.3.17]
- ATP8 (9977791): ATP synthase F0 subunit 8 [K02125]
- ATP6 (9977792): ATP synthase F0 subunit 6 [K02126]
- ATPsynB (105195850): ATP synthase subunit b, mitochondrial [K02127]
- ATPsynC (105196895): ATP synthase lipid-binding protein, mitochondrial [K02128]
- ATPsynE (105194650): uncharacterized protein LOC105194650 [K02129]
- ATPsynF (105192870): putative ATP synthase subunit f, mitochondrial [K02130]
- ATPsynCF6 (105199659): ATP synthase-coupling factor 6, mitochondrial [K02131]
- blw (105201805): ATP synthase subunit alpha, mitochondrial [K02132]
- ATPsynbeta (105200958): ATP synthase subunit beta, mitochondrial [K02133; EC 7.1.2.2]
- ATPsyndelta (105194061): ATP synthase subunit delta, mitochondrial [K02134]
- 105201893: protein stunted isoform X1 [K02135]
- ATPsyngamma (105194720): ATP synthase subunit gamma, mitochondrial [K02136]
- ATPsynO (105193164): ATP synthase subunit O, mitochondrial [K02137]
- ATPsynD (105193662): ATP synthase subunit d, mitochondrial [K02138]
- ATPsynG (105193766): ATP synthase subunit g, mitochondrial [K02140]
- VhaSFD (105201820): V-type proton ATPase subunit H isoform X1 [K02144]
- 105198578: V-type proton ATPase catalytic subunit [K02145; EC 7.1.2.2]
- VhaAC39-1 (105201264): V-type proton ATPase subunit d [K02146]
- Vha55 (105203019): V-type proton ATPase subunit [K02147]
- Vha44 (105204453): V-type proton ATPase subunit [K02148]
- Vha26 (105194985): V-type proton ATPase subunit E [K02150]
- Vha14-1 (105205876): V-type proton ATPase subunit F 1 [K02151]
- Vha13 (105198566): V-type proton ATPase subunit G [K02152]
- VhaM9.7-a (105196380): V-type proton ATPase subunit e 2 [K02153]
- Vha100-1 (105194118): V-type proton ATPase 116 kDa subunit a1 isoform X1 [K02154]
- Vha100-2 (105205256): V-type proton ATPase 116 kDa subunit a1 isoform X1 [K02154]
- Vha16 (105200856): V-type proton ATPase 16 kDa proteolipid subunit [K02155]
- COX1 (9977802): cytochrome c oxidase subunit I [K02256; EC 7.1.1.9]
- Cox11 (105196319): cytochrome c oxidase assembly protein COX11, mitochondrial [K02258]
- Cox17 (105194240): cytochrome c oxidase copper chaperone [K02260]
- 120359884: cytochrome c oxidase copper chaperone-like [K02260]
- COX2 (9977790): cytochrome c oxidase subunit II [K02261]
- COX3 (9977793): cytochrome c oxidase subunit III [K02262]
- 105195100: cytochrome c oxidase subunit 4 isoform 1, mitochondrial [K02263]
- COX5A (105194774): cytochrome c oxidase subunit 5A, mitochondrial [K02264]
- 105198860: cytochrome c oxidase subunit 5B, mitochondrial [K02265]
- 105203815: cytochrome c oxidase subunit 6A1, mitochondrial [K02266]
- 105194104: cytochrome c oxidase subunit 6B2 isoform X2 [K02267]
- 105197989: cytochrome c oxidase subunit 6B1 [K02267]
- Cox6c (105200770): cytochrome c oxidase subunit 6C [K02268]
- 105198674: cytochrome c oxidase subunit 7A1, mitochondrial [K02270]
- COX7C (105205742): cytochrome c oxidase subunit 7C, mitochondrial [K02272]
- Oscillin (105197819): glucosamine-6-phosphate isomerase isoform X1 [K02564; EC 3.5.99.6]
- sfl (105196796): bifunctional heparan sulfate N-deacetylase/N-sulfotransferase [K02577; EC 3.5.1.-, 2.8.2.8]
- 105198028: acetyl-coenzyme [K03372; EC 2.3.1.-]
- VhaPPA1-1 (105199793): V-type proton ATPase 21 kDa proteolipid subunit [K03661]
- 105193113: uncharacterized protein LOC105193113 [K03662]
- ND-18 (105193622): NADH dehydrogenase [ubiquinone] iron-sulfur protein 4, mitochondrial isoform X1 [K03937]
- ND-15 (105206452): uncharacterized protein LOC105206452 [K03938]
- ND-13A (105200610): NADH dehydrogenase [ubiquinone] iron-sulfur protein 6, mitochondrial [K03939]
- 113002981: uncharacterized protein LOC113002981 [K03945]
- ND-B8 (105200187): NADH dehydrogenase [ubiquinone] 1 alpha subcomplex subunit 2 [K03946]
- 105196270: cytochrome c oxidase subunit NDUFA4 [K03948]
- ND-MLRQ (105205704): cytochrome c oxidase subunit NDUFA4 [K03948]
- ND-13B (105202372): NADH dehydrogenase [ubiquinone] 1 alpha subcomplex subunit 5 [K03949]
- ND-B14 (105203748): NADH dehydrogenase [ubiquinone] 1 alpha subcomplex subunit 6 [K03950]
- 105198391: NADH dehydrogenase [ubiquinone] 1 alpha subcomplex subunit 7 [K03951]
- ND-19 (105196662): NADH dehydrogenase [ubiquinone] 1 alpha subcomplex subunit 8 [K03952]
- 105194795: NADH dehydrogenase [ubiquinone] 1 alpha subcomplex subunit 9, mitochondrial isoform X1 [K03953]
- ND-39 (105199103): NADH dehydrogenase [ubiquinone] 1 alpha subcomplex subunit 9, mitochondrial [K03953]
- 105203206: LOW QUALITY PROTEIN: NADH dehydrogenase [ubiquinone] 1 alpha subcomplex subunit 9, mitochondrial-like [K03953]
- ND-42 (105206001): NADH dehydrogenase [ubiquinone] 1 alpha subcomplex subunit 10, mitochondrial [K03954]
- ND-ACP (105195531): acyl carrier protein, mitochondrial isoform X1 [K03955]
- 105197341: uncharacterized protein LOC105197341 [K03956]
- ND-MNLL (105205128): NADH dehydrogenase [ubiquinone] 1 beta subcomplex subunit 1 [K03957]
- Ndufb2 (105192844): NADH dehydrogenase [ubiquinone] 1 beta subcomplex subunit 2, mitochondrial [K03958]
- ND-B12 (105204081): NADH dehydrogenase [ubiquinone] 1 beta subcomplex subunit 3 [K03959]
- ND-B15 (105201299): uncharacterized protein LOC105201299 [K03960]
- ND-SGDH (105196538): NADH dehydrogenase [ubiquinone] 1 beta subcomplex subunit 5, mitochondrial [K03961]
- ND-B17 (105200149): uncharacterized protein LOC105200149 [K03962]
- ND-B18 (105207317): NADH dehydrogenase [ubiquinone] 1 beta subcomplex subunit 7 [K03963]
- ND-ASHI (105202028): NADH dehydrogenase [ubiquinone] 1 beta subcomplex subunit 8, mitochondrial [K03964]
- ND-B22 (105195700): NADH dehydrogenase [ubiquinone] 1 beta subcomplex subunit 9 [K03965]
- ND-PDSW (105194995): NADH dehydrogenase [ubiquinone] 1 beta subcomplex subunit 10 [K03966]
- ND-B14.5B (105207754): NADH dehydrogenase [ubiquinone] 1 subunit C2 [K03968]
- GAA1 (105195076): glycosylphosphatidylinositol anchor attachment 1 protein [K05289]
- PIG-K (105201049): putative GPI-anchor transamidase [K05290]
- PIG-S (105199449): GPI transamidase component PIG-S [K05291]
- PIG-T (105195508): GPI transamidase component PIG-T [K05292]
- PIG-U (105198691): phosphatidylinositol glycan anchor biosynthesis class U protein [K05293]
- 105193719: cytochrome c [K08738]
- CytC (105199197): cytochrome c [K08738]
- 105202264: carbohydrate sulfotransferase 11 [K09673; EC 2.8.2.-]
- NP15.6 (105199100): NADH dehydrogenase [ubiquinone] 1 beta subcomplex subunit 11, mitochondrial [K11351]
- ND-B17.2 (105202652): NADH dehydrogenase [ubiquinone] 1 alpha subcomplex subunit 12 [K11352]
- ND-B16.6 (105197703): NADH dehydrogenase [ubiquinone] 1 alpha subcomplex subunit 13 [K11353]
- 105196791: cytochrome P450 307a1 [K14939]
- Pfrx (105193572): 6-phosphofructo-2-kinase/fructose-2, 6-bisphosphatase 1 [K19029; EC 2.7.1.105, 3.1.3.46]
- 105195564: aromatic-L-amino-acid decarboxylase [K22329; EC 4.1.1.25]
- 105195565: tyrosine decarboxylase [K22329; EC 4.1.1.25]
- 105203075: fumarylacetoacetate hydrolase domain-containing protein 2A isoform X1 [K29029; EC 5.3.2.2]

[Modules complete in this genome]
- Serine biosynthesis, glycerate-3P => serine (M00020)
- GABA (gamma-Aminobutyrate) shunt (M00027)
- C10-C20 isoprenoid biosynthesis, non-plant eukaryotes (M00367)
- Methionine degradation (M00035)
- Ubiquinone biosynthesis, eukaryotes, 4-hydroxybenzoate + polyprenyl-PP => ubiquinone (M00128)
- Pyrimidine degradation, uracil => beta-alanine, thymine => 3-aminoisobutanoate (M00046)
- De novo purine biosynthesis, PRPP + glutamine => IMP (M00048)
- Adenine ribonucleotide biosynthesis, IMP => ADP,ATP (M00049)
- Guanine ribonucleotide biosynthesis, IMP => GDP,GTP (M00050)
- Pyrimidine ribonucleotide biosynthesis, UMP => UDP/UTP,CDP/CTP (M00052)
- Inositol phosphate metabolism, PI=> PIP2 => Ins(1,4,5)P3 => Ins(1,3,4,5)P4 (M00130)
- Inositol phosphate metabolism, Ins(1,3,4)P3 => phytate (M00132)
- Polyamine biosynthesis, arginine => ornithine => putrescine (M00134)
- Deoxyribonucleotide biosynthesis, ADP/GDP/CDP/UDP => dATP/dGTP/dCTP/dUTP (M00053)
- beta-Oxidation, acyl-CoA synthesis (M00086)
- C1-unit interconversion, eukaryotes (M00141)
- NADH:ubiquinone oxidoreductase, mitochondria (M00142)
- Glycosaminoglycan biosynthesis, linkage tetrasaccharide (M00057)
- Glycosaminoglycan biosynthesis, heparan sulfate backbone (M00059)
- Cysteine biosynthesis, homocysteine + serine => cysteine (M00338)
- Tyrosine degradation, tyrosine => homogentisate (M00044)
- NADH dehydrogenase (ubiquinone) Fe-S protein/flavoprotein complex, mitochondria (M00143)
- Succinate dehydrogenase (ubiquinone) (M00148)
- Citrate cycle, first carbon oxidation, oxaloacetate => 2-oxoglutarate (M00010)
- Citrate cycle, second carbon oxidation, 2-oxoglutarate => oxaloacetate (M00011)
- Glycolysis, core module involving three-carbon compounds (M00002)
- Gluconeogenesis, oxaloacetate => fructose-6P (M00003)
- Pentose phosphate pathway (Pentose phosphate cycle) (M00004)
- PRPP biosynthesis, ribose-5P => PRPP (M00005)
- Pentose phosphate pathway, oxidative phase, glucose-6P => ribulose-5P (M00006)
- Glycolysis (Embden-Meyerhof pathway), glucose => pyruvate (M00001)
- Glutathione biosynthesis, glutamate => glutathione (M00118)
- Fatty acid elongation in endoplasmic reticulum (M00415)
- Pentose phosphate pathway, non-oxidative phase, fructose-6P => ribose-5P (M00007)
- Citrate cycle (TCA cycle, Krebs cycle) (M00009)
- Malonate semialdehyde pathway, propanoyl-CoA => acetyl-CoA (M00013)
- Glucuronate pathway (uronate pathway) (M00014)
- Proline biosynthesis, glutamate => proline (M00015)
- Coenzyme A biosynthesis, pantothenate => CoA (M00120)
- C5 isoprenoid biosynthesis, mevalonate pathway (M00095)
- Acylglycerol degradation (M00098)
- Sphingosine biosynthesis (M00099)
- Sphingosine degradation (M00100)
- Cytochrome bc1 complex respiratory unit (M00151)
- Cytochrome c oxidase (M00154)
- UDP-Glc biosynthesis, Glc => UDP-Glc (M00549)
- Glycine cleavage system (M00621)
- Galactose degradation, Leloir pathway, galactose => alpha-D-glucose-1P (M00632)
- UDP-Gal biosynthesis, Gal => UDP-Gal (M00554)
- N-glycosylation by oligosaccharyltransferase (M00072)
- N-glycan precursor trimming (M00073)
- F-type ATPase, eukaryotes (M00158)
- V-type ATPase, eukaryotes (M00160)
- Fatty acid biosynthesis, initiation (M00082)
- Fatty acid biosynthesis, elongation (M00083)
- Pyruvate oxidation, pyruvate => acetyl-CoA (M00307)
- Fatty acid elongation in mitochondria (M00085)
- beta-Oxidation (M00087)
- Triacylglycerol biosynthesis (M00089)
- Phosphatidylcholine (PC) biosynthesis, choline => PC (M00090)
- Phosphatidylethanolamine (PE) biosynthesis, ethanolamine => PE (M00092)
- Ceramide biosynthesis (M00094)
- Tetrahydrobiopterin biosynthesis, GTP => BH4 (M00842)
- Glycogen degradation, glycogen => glucose-6P (M00855)
- Glycogen biosynthesis, glucose-1P => glycogen/starch (M00854)
- Lipoic acid biosynthesis, eukaryotes, octanoyl-ACP => dihydrolipoyl-H (M00882)
- Lipoic acid biosynthesis, animals and bacteria, octanoyl-ACP => dihydrolipoyl-H => dihydrolipoyl-E2 (M00883)
- Molybdenum cofactor biosynthesis, GTP => molybdenum cofactor (M00880)
- UDP-GlcNAc biosynthesis, eukaryotes, Fru-6P => UDP-GlcNAc (M00892)
- Proline degradation, proline => glutamate (M00970)
- Proline metabolism (M00972)
- Guanine ribonucleotide degradation, GMP => Urate (M00959)
- Adenine ribonucleotide degradation, AMP => Urate (M00958)
- GDP-L-Fuc biosynthesis, GDP-Man => GDP-L-Fuc (M01016)
- GPI-anchor remodeling (M00983)
- Molting hormone biosynthesis, insects, 2,22,25-trideoxyecdysone => ecdysone => 20-hydroxyecdysone (M01013)
- UDP-GlcNAc biosynthesis, GlcNAc => UDP-GlcNAc (M01003)
- GDP-Man biosynthesis, Man => GDP-Man (M01015)
- Juvenile hormone biosynthesis, insects, farnesyl-PP => juvenile hormone III (M01047)
- GDP-Man biosynthesis, Fru-6P => GDP-Man (M01000)

[Related pathways]
- Glycolysis / Gluconeogenesis; Citrate cycle (TCA cycle); Pentose phosphate pathway; Pentose and glucuronate interconversions; Fructose and mannose metabolism; Galactose metabolism; Ascorbate and aldarate metabolism; Fatty acid biosynthesis; Fatty acid elongation; Fatty acid degradation; Steroid biosynthesis; Ubiquinone and other terpenoid-quinone biosynthesis; Oxidative phosphorylation; Arginine biosynthesis; Purine metabolism; Caffeine metabolism; Pyrimidine metabolism; Alanine, aspartate and glutamate metabolism; Glycine, serine and threonine metabolism; Cysteine and methionine metabolism; Valine, leucine and isoleucine degradation; Lysine degradation; Arginine and proline metabolism; Histidine metabolism; Tyrosine metabolism; Phenylalanine metabolism; Tryptophan metabolism; Phenylalanine, tyrosine and tryptophan biosynthesis; beta-Alanine metabolism; Taurine and hypotaurine metabolism; Phosphonate and phosphinate metabolism; Selenocompound metabolism; D-Amino acid metabolism; Glutathione metabolism; Starch and sucrose metabolism; N-Glycan biosynthesis; Other glycan degradation; Mucin type O-glycan biosynthesis; Various types of N-glycan biosynthesis; Other types of O-glycan biosynthesis; Mannose type O-glycan biosynthesis; Amino sugar and nucleotide sugar metabolism; Glycosaminoglycan degradation; Glycosaminoglycan biosynthesis - chondroitin sulfate / dermatan sulfate; Glycosaminoglycan biosynthesis - heparan sulfate / heparin; Glycerolipid metabolism; Inositol phosphate metabolism; Glycosylphosphatidylinositol (GPI)-anchor biosynthesis; Glycerophospholipid metabolism; Ether lipid metabolism; Arachidonic acid metabolism; alpha-Linolenic acid metabolism; Sphingolipid metabolism; Glycosphingolipid biosynthesis - lacto and neolacto series; Glycosphingolipid biosynthesis - globo and isoglobo series; Glycosphingolipid biosynthesis - ganglio series; Pyruvate metabolism; Glyoxylate and dicarboxylate metabolism; Propanoate metabolism; Butanoate metabolism; One carbon pool by folate; Thiamine metabolism; Riboflavin metabolism; Vitamin B6 metabolism; Nicotinate and nicotinamide metabolism; Pantothenate and CoA biosynthesis; Biotin metabolism; Lipoic acid metabolism; Folate biosynthesis; Retinol metabolism; Porphyrin metabolism; Terpenoid backbone biosynthesis; Nitrogen metabolism; Sulfur metabolism; Metabolism of xenobiotics by cytochrome P450; Insect hormone biosynthesis; Drug metabolism - cytochrome P450; Drug metabolism - other enzymes; Biosynthesis of unsaturated fatty acids
